One subsystem of Path2Models BMID000000140947, a genome-scale metabolic model of Francisella tularensis subsp. mediasiatica (strain FSC147): 2 reactions and 2 genes.
The model assigns no subsystems; reactions are grouped by the KEGG pathway of their KEGG reaction, so a group may be only a fragment of its pathway. Arrows are two-way because the pipeline did not curate directions.

reaction | equation | compartment | EC | gene rule | PMID
L-tyrosine:2-oxoglutarate aminotransferase | 2-oxoglutarate + L-tyrosine zwitterion <-> 3-(4-hydroxyphenyl)pyruvate + L-glutamate | intracellular | 2.6.1.1, 2.6.1.5, 2.6.1.57, 2.6.1.9 | FTM_0473 or FTM_0823 | -
L-Tyrosine:oxygen oxidoreductase (deaminating) | H(+) + H2O + dioxygen + L-tyrosine zwitterion <-> H(+) + NH4(+) + 3-(4-hydroxyphenyl)pyruvate + hydrogen peroxide | intracellular | 1.4.3.2 | FTM_0473 or FTM_0823 | -

Genes: FTM_0473, FTM_0823

Subsystem: Isoquinoline alkaloid biosynthesis